bin_4_operams (gzampieri/coco_paper): Arginine and proline metabolism
Organism: an organism or community that the file does not name
18 reactions and 10 genes.
The model file names no subsystems; reactions are grouped by the subsystem or pathway that their identifiers have in BiGG, VMH, KEGG or MetaCyc, so a group may be only a fragment of its pathway.

- S-Adenosyl-L-methionine + H+ -> S-Adenosylmethioninamine + CO2 in the cytosol. Adenosylmethionine decarboxylase (EC 4.1.1.50), encoded by bin_4_operams__12_27.
- S-Adenosylmethioninamine + Putrescine -> 5-Methylthioadenosine + H+ + Spermidine in the cytosol. Spermidine synthase (EC 2.5.1.16), encoded by bin_4_operams__12_32.
- 5-Methylthioadenosine + H2O -> 5-Methylthio-D-ribose + Adenine in the cytosol. Methylthioadenosine nucleosidase (EC 3.2.2.9), encoded by bin_4_operams__12_30.
- 5-Methylthio-D-ribose + ATP -> ADP + H+ + 5-Methylthio-5-deoxy-D-ribose 1-phosphate in the cytosol. 5-methylthioribose kinase (EC 2.7.1.100), no gene assigned.
- 5-Methylthio-5-deoxy-D-ribose 1-phosphate <-> 5-Methylthio-5-deoxy-D-ribulose 1-phosphate in the cytosol. 5-methylthioribose-1-phosphate isomerase (EC 5.3.1.23), encoded by bin_4_operams__1_91.
- 5-Methylthio-5-deoxy-D-ribulose 1-phosphate -> H2O + 2,3-diketo-5-methylthio-1-phosphopentane in the cytosol. 5-Methylthio-5-deoxy-D-ribulose 1-phosphate dehydratase (EC 4.2.1.109), no gene assigned.
- H2O + O2 + 2,3-diketo-5-methylthio-1-phosphopentane -> Formate + 2 H+ + Phosphate + 2-keto-4-methylthiobutyrate in the cytosol. 2,3-diketo-5-methylthio-1-phosphopentane degradation reaction, no gene assigned.
- L-Glutamate + 2-keto-4-methylthiobutyrate -> 2-Oxoglutarate + L-Methionine in the cytosol. 2-keto-4-methylthiobutyrate transamination (EC 2.6.1.5, 2.6.1.57), encoded by bin_4_operams__9_26.
- N2-Acetyl-L-ornithine + 2-Oxoglutarate <-> N-Acetyl-L-glutamate 5-semialdehyde + L-Glutamate in the cytosol. Acetylornithine transaminase (EC 2.6.1.11), encoded by bin_4_operams__5_31.
- ATP + L-Glutamate -> ADP + L-Glutamate 5-phosphate in the cytosol. Glutamate 5-kinase (EC 2.7.2.11), no gene assigned.
- L-Glutamate 5-phosphate + H+ + NADPH -> L-Glutamate 5-semialdehyde + NADP+ + Phosphate in the cytosol. Glutamate-5-semialdehyde dehydrogenase (EC 1.2.1.41), encoded by bin_4_operams__10_18.
- L-Glutamate 5-semialdehyde -> 1-Pyrroline-5-carboxylate + H+ + H2O in the cytosol. L-glutamate 5-semialdehyde dehydratase (spontaneous), spontaneous (no gene).
- 1-Pyrroline-5-carboxylate + 2 H2O + NAD+ -> L-Glutamate + H+ + NADH in the cytosol. 1-pyrroline-5-carboxylate dehydrogenase (EC 1.5.1.12), encoded by bin_4_operams__4_21.
- 1-Pyrroline-5-carboxylate + 2 H+ + NADPH -> NADP+ + L-Proline in the cytosol. Pyrroline-5-carboxylate reductase (EC 1.5.1.2), encoded by bin_4_operams__10_19.
- 1-Pyrroline-5-carboxylate + 2 H+ + NADH -> NAD+ + L-Proline in the cytosol. Pyrroline-5-carboxylate reductase(nadh) (EC 1.5.99.8), encoded by bin_4_operams__10_19.
- 2-Oxoglutarate + Ornithine -> L-Glutamate + L-Glutamate 5-semialdehyde in the cytosol. Ornithine transaminase (EC 2.6.1.13), encoded by bin_4_operams__5_31.
- Carbamoyl phosphate + Ornithine <-> L-Citrulline + H+ + Phosphate in the cytosol. Ornithine carbamoyltransferase (EC 2.1.3.3), no gene assigned.
- H+ + Ornithine -> CO2 + Putrescine in the cytosol. Ornithine Decarboxylase (EC 4.1.1.17), encoded by bin_4_operams__18_13.

Genes: bin_4_operams__5_31, bin_4_operams__12_27, bin_4_operams__10_18, bin_4_operams__12_30, bin_4_operams__1_91, bin_4_operams__18_13, bin_4_operams__4_21, bin_4_operams__10_19, bin_4_operams__12_32, bin_4_operams__9_26